Metabolic pathways - Proteus sp. CD3 (part 1 of 8)
KEGG pathway prot01100
Organism: Proteus sp. CD3 (Prokaryotes > Bacteria > Enterobacteria > Proteus)
Derived from the reference map by orthology, which does not show that the pathway is active here.
Class: Pathway map

Fatty acid biosynthesis, elongation (module M00083, complete in this genome)
Step 1: Acetyl-[acyl-carrier protein] + Malonyl-[acyl-carrier protein] <=> Acetoacetyl-[acp]. Acetyl-[acyl-carrier protein] + Malonyl-[acyl-carrier protein] <=> Acetoacetyl-[acp] + CO2 + Acyl-carrier protein (R04355, EC 2.3.1.179, 2.3.1.41). Catalysed by 3-oxoacyl-[acyl-carrier-protein] synthase I: BTA34_10630; 3-oxoacyl-[acyl-carrier-protein] synthase II: BTA34_05460.
Step 2: Acetoacetyl-[acp] <=> (3R)-3-Hydroxybutanoyl-[acyl-carrier protein]. (3R)-3-Hydroxybutanoyl-[acyl-carrier protein] + NADP+ <=> Acetoacetyl-[acp] + NADPH + H+ (R04533, EC 1.1.1.100). Catalysed by 3-oxoacyl-[acyl-carrier protein] reductase: fabG (BTA34_05450), BTA34_15840.
Step 3: (3R)-3-Hydroxybutanoyl-[acyl-carrier protein] <=> But-2-enoyl-[acyl-carrier protein]. (3R)-3-Hydroxybutanoyl-[acyl-carrier protein] <=> But-2-enoyl-[acyl-carrier protein] + H2O (R04428, EC 4.2.1.59). Catalysed by 3-hydroxyacyl-[acyl-carrier protein] dehydratase / trans-2-decenoyl-[acyl-carrier protein] isomerase: BTA34_04995; 3-hydroxyacyl-[acyl-carrier-protein] dehydratase: BTA34_04360, BTA34_13215.
Step 4: But-2-enoyl-[acyl-carrier protein] <=> Butyryl-[acp]. Butyryl-[acp] + NAD+ <=> But-2-enoyl-[acyl-carrier protein] + NADH + H+ (R04429, EC 1.3.1.9). Catalysed by enoyl-[acyl-carrier protein] reductase I: BTA34_06750. Alternatively: Butyryl-[acp] + NADP+ <=> But-2-enoyl-[acyl-carrier protein] + NADPH + H+ (R04430, EC 1.3.1.10). Catalysed by enoyl-[acyl-carrier protein] reductase I: BTA34_06750.
Step 5: Butyryl-[acp] + Malonyl-[acyl-carrier protein] <=> 3-Oxohexanoyl-[acp]. Butyryl-[acp] + Malonyl-[acyl-carrier protein] <=> 3-Oxohexanoyl-[acp] + CO2 + Acyl-carrier protein (R04952, EC 2.3.1.179, 2.3.1.41). Catalysed by 3-oxoacyl-[acyl-carrier-protein] synthase I: BTA34_10630; 3-oxoacyl-[acyl-carrier-protein] synthase II: BTA34_05460.
Step 6: 3-Oxohexanoyl-[acp] <=> (3R)-3-Hydroxyhexanoyl-[acyl-carrier protein]. (3R)-3-Hydroxyhexanoyl-[acyl-carrier protein] + NADP+ <=> 3-Oxohexanoyl-[acp] + NADPH + H+ (R04953, EC 1.1.1.100). Catalysed by 3-oxoacyl-[acyl-carrier protein] reductase: fabG, BTA34_15840.
Step 7: (3R)-3-Hydroxyhexanoyl-[acyl-carrier protein] <=> trans-Hex-2-enoyl-[acp]. (3R)-3-Hydroxyhexanoyl-[acyl-carrier protein] <=> trans-Hex-2-enoyl-[acp] + H2O (R04954, EC 4.2.1.59). Catalysed by 3-hydroxyacyl-[acyl-carrier protein] dehydratase / trans-2-decenoyl-[acyl-carrier protein] isomerase: BTA34_04995; 3-hydroxyacyl-[acyl-carrier-protein] dehydratase: BTA34_04360, BTA34_13215.
Step 8: trans-Hex-2-enoyl-[acp] <=> Hexanoyl-[acp]. Hexanoyl-[acp] + NAD+ <=> trans-Hex-2-enoyl-[acp] + NADH + H+ (R04955, EC 1.3.1.9). Catalysed by enoyl-[acyl-carrier protein] reductase I: BTA34_06750. Alternatively: Hexanoyl-[acp] + NADP+ <=> trans-Hex-2-enoyl-[acp] + NADPH + H+ (R04956, EC 1.3.1.10). Catalysed by enoyl-[acyl-carrier protein] reductase I: BTA34_06750.
Step 9: Hexanoyl-[acp] + Malonyl-[acyl-carrier protein] <=> 3-Oxooctanoyl-[acp]. Hexanoyl-[acp] + Malonyl-[acyl-carrier protein] <=> 3-Oxooctanoyl-[acp] + CO2 + Acyl-carrier protein (R04957, EC 2.3.1.179, 2.3.1.41). Catalysed by 3-oxoacyl-[acyl-carrier-protein] synthase I: BTA34_10630; 3-oxoacyl-[acyl-carrier-protein] synthase II: BTA34_05460.
Step 10: 3-Oxooctanoyl-[acp] <=> (3R)-3-Hydroxyoctanoyl-[acyl-carrier protein]. (3R)-3-Hydroxyoctanoyl-[acyl-carrier protein] + NADP+ <=> 3-Oxooctanoyl-[acp] + NADPH + H+ (R04536, EC 1.1.1.100). Catalysed by 3-oxoacyl-[acyl-carrier protein] reductase: fabG, BTA34_15840.
Step 11: (3R)-3-Hydroxyoctanoyl-[acyl-carrier protein] <=> trans-Oct-2-enoyl-[acp]. (3R)-3-Hydroxyoctanoyl-[acyl-carrier protein] <=> trans-Oct-2-enoyl-[acp] + H2O (R04537, EC 4.2.1.59). Catalysed by 3-hydroxyacyl-[acyl-carrier protein] dehydratase / trans-2-decenoyl-[acyl-carrier protein] isomerase: BTA34_04995; 3-hydroxyacyl-[acyl-carrier-protein] dehydratase: BTA34_04360, BTA34_13215.
Step 12: trans-Oct-2-enoyl-[acp] <=> Octanoyl-[acp]. Octanoyl-[acp] + NAD+ <=> trans-Oct-2-enoyl-[acp] + NADH + H+ (R04958, EC 1.3.1.9). Catalysed by enoyl-[acyl-carrier protein] reductase I: BTA34_06750. Alternatively: Octanoyl-[acp] + NADP+ <=> trans-Oct-2-enoyl-[acp] + NADPH + H+ (R04959, EC 1.3.1.10). Catalysed by enoyl-[acyl-carrier protein] reductase I: BTA34_06750.
Step 13: Octanoyl-[acp] + Malonyl-[acyl-carrier protein] <=> 3-Oxodecanoyl-[acp]. Octanoyl-[acp] + Malonyl-[acyl-carrier protein] <=> 3-Oxodecanoyl-[acp] + CO2 + Acyl-carrier protein (R04960, EC 2.3.1.179, 2.3.1.41). Catalysed by 3-oxoacyl-[acyl-carrier-protein] synthase I: BTA34_10630; 3-oxoacyl-[acyl-carrier-protein] synthase II: BTA34_05460.
Step 14: 3-Oxodecanoyl-[acp] <=> (3R)-3-Hydroxydecanoyl-[acyl-carrier protein]. (3R)-3-Hydroxydecanoyl-[acyl-carrier protein] + NADP+ <=> 3-Oxodecanoyl-[acp] + NADPH (R04534, EC 1.1.1.100). Catalysed by 3-oxoacyl-[acyl-carrier protein] reductase: fabG, BTA34_15840.
Step 15: (3R)-3-Hydroxydecanoyl-[acyl-carrier protein] <=> trans-Dec-2-enoyl-[acp]. (3R)-3-Hydroxydecanoyl-[acyl-carrier protein] <=> trans-Dec-2-enoyl-[acp] + H2O (R04535, EC 4.2.1.59). Catalysed by 3-hydroxyacyl-[acyl-carrier protein] dehydratase / trans-2-decenoyl-[acyl-carrier protein] isomerase: BTA34_04995; 3-hydroxyacyl-[acyl-carrier-protein] dehydratase: BTA34_04360, BTA34_13215.
Step 16: trans-Dec-2-enoyl-[acp] <=> Decanoyl-[acp]. Decanoyl-[acp] + NAD+ <=> trans-Dec-2-enoyl-[acp] + NADH + H+ (R04961, EC 1.3.1.9). Catalysed by enoyl-[acyl-carrier protein] reductase I: BTA34_06750. Alternatively: Decanoyl-[acp] + NADP+ <=> trans-Dec-2-enoyl-[acp] + NADPH + H+ (R04962, EC 1.3.1.10). Catalysed by enoyl-[acyl-carrier protein] reductase I: BTA34_06750.
Step 17: Decanoyl-[acp] + Malonyl-[acyl-carrier protein] <=> 3-Oxododecanoyl-[acp]. Decanoyl-[acp] + Malonyl-[acyl-carrier protein] <=> 3-Oxododecanoyl-[acp] + CO2 + Acyl-carrier protein (R04963, EC 2.3.1.179, 2.3.1.41). Catalysed by 3-oxoacyl-[acyl-carrier-protein] synthase I: BTA34_10630; 3-oxoacyl-[acyl-carrier-protein] synthase II: BTA34_05460.
Step 18: 3-Oxododecanoyl-[acp] <=> (3R)-3-Hydroxydodecanoyl-[acyl-carrier protein]. (3R)-3-Hydroxydodecanoyl-[acyl-carrier protein] + NADP+ <=> 3-Oxododecanoyl-[acp] + NADPH + H+ (R04964, EC 1.1.1.100). Catalysed by 3-oxoacyl-[acyl-carrier protein] reductase: fabG, BTA34_15840.
Step 19: (3R)-3-Hydroxydodecanoyl-[acyl-carrier protein] <=> trans-Dodec-2-enoyl-[acp]. (3R)-3-Hydroxydodecanoyl-[acyl-carrier protein] <=> trans-Dodec-2-enoyl-[acp] + H2O (R04965, EC 4.2.1.59). Catalysed by 3-hydroxyacyl-[acyl-carrier protein] dehydratase / trans-2-decenoyl-[acyl-carrier protein] isomerase: BTA34_04995; 3-hydroxyacyl-[acyl-carrier-protein] dehydratase: BTA34_04360, BTA34_13215.
Step 20: trans-Dodec-2-enoyl-[acp] <=> Dodecanoyl-[acyl-carrier protein]. Dodecanoyl-[acyl-carrier protein] + NAD+ <=> trans-Dodec-2-enoyl-[acp] + NADH + H+ (R04724, EC 1.3.1.9). Catalysed by enoyl-[acyl-carrier protein] reductase I: BTA34_06750. Alternatively: Dodecanoyl-[acyl-carrier protein] + NADP+ <=> trans-Dodec-2-enoyl-[acp] + NADPH + H+ (R04725, EC 1.3.1.10). Catalysed by enoyl-[acyl-carrier protein] reductase I: BTA34_06750.
Step 21: Dodecanoyl-[acyl-carrier protein] + Malonyl-[acyl-carrier protein] <=> 3-Oxotetradecanoyl-[acp]. Dodecanoyl-[acyl-carrier protein] + Malonyl-[acyl-carrier protein] <=> 3-Oxotetradecanoyl-[acp] + CO2 + Acyl-carrier protein (R04726, EC 2.3.1.179, 2.3.1.41). Catalysed by 3-oxoacyl-[acyl-carrier-protein] synthase I: BTA34_10630; 3-oxoacyl-[acyl-carrier-protein] synthase II: BTA34_05460.
Step 22: 3-Oxotetradecanoyl-[acp] <=> (3R)-3-Hydroxytetradecanoyl-[acyl-carrier protein]. (3R)-3-Hydroxytetradecanoyl-[acyl-carrier protein] + NADP+ <=> 3-Oxotetradecanoyl-[acp] + NADPH + H+ (R04566, EC 1.1.1.100). Catalysed by 3-oxoacyl-[acyl-carrier protein] reductase: fabG, BTA34_15840.
Step 23: (3R)-3-Hydroxytetradecanoyl-[acyl-carrier protein] <=> trans-Tetradec-2-enoyl-[acp]. (3R)-3-Hydroxytetradecanoyl-[acyl-carrier protein] <=> trans-Tetradec-2-enoyl-[acp] + H2O (R04568, EC 4.2.1.59). Catalysed by 3-hydroxyacyl-[acyl-carrier protein] dehydratase / trans-2-decenoyl-[acyl-carrier protein] isomerase: BTA34_04995; 3-hydroxyacyl-[acyl-carrier-protein] dehydratase: BTA34_04360, BTA34_13215.
Step 24: trans-Tetradec-2-enoyl-[acp] <=> Tetradecanoyl-[acp]. Tetradecanoyl-[acp] + NAD+ <=> trans-Tetradec-2-enoyl-[acp] + NADH + H+ (R04966, EC 1.3.1.9). Catalysed by enoyl-[acyl-carrier protein] reductase I: BTA34_06750. Alternatively: Tetradecanoyl-[acp] + NADP+ <=> trans-Tetradec-2-enoyl-[acp] + NADPH + H+ (R04967, EC 1.3.1.10). Catalysed by enoyl-[acyl-carrier protein] reductase I: BTA34_06750.
Step 25: Tetradecanoyl-[acp] + Malonyl-[acyl-carrier protein] <=> 3-Oxohexadecanoyl-[acp]. Tetradecanoyl-[acp] + Malonyl-[acyl-carrier protein] <=> 3-Oxohexadecanoyl-[acp] + CO2 + Acyl-carrier protein (R04968, EC 2.3.1.179, 2.3.1.41). Catalysed by 3-oxoacyl-[acyl-carrier-protein] synthase I: BTA34_10630; 3-oxoacyl-[acyl-carrier-protein] synthase II: BTA34_05460.
Step 26: 3-Oxohexadecanoyl-[acp] <=> (3R)-3-Hydroxypalmitoyl-[acyl-carrier protein]. (3R)-3-Hydroxypalmitoyl-[acyl-carrier protein] + NADP+ <=> 3-Oxohexadecanoyl-[acp] + NADPH + H+ (R04543, EC 1.1.1.100). Catalysed by 3-oxoacyl-[acyl-carrier protein] reductase: fabG, BTA34_15840.
Step 27: (3R)-3-Hydroxypalmitoyl-[acyl-carrier protein] <=> trans-Hexadec-2-enoyl-[acp]. (3R)-3-Hydroxypalmitoyl-[acyl-carrier protein] <=> trans-Hexadec-2-enoyl-[acp] + H2O (R04544, EC 4.2.1.59). Catalysed by 3-hydroxyacyl-[acyl-carrier protein] dehydratase / trans-2-decenoyl-[acyl-carrier protein] isomerase: BTA34_04995; 3-hydroxyacyl-[acyl-carrier-protein] dehydratase: BTA34_04360, BTA34_13215.
Step 28: trans-Hexadec-2-enoyl-[acp] <=> Hexadecanoyl-[acp]. Hexadecanoyl-[acp] + NAD+ <=> trans-Hexadec-2-enoyl-[acp] + NADH + H+ (R04969, EC 1.3.1.9). Catalysed by enoyl-[acyl-carrier protein] reductase I: BTA34_06750. Alternatively: Hexadecanoyl-[acp] + NADP+ <=> trans-Hexadec-2-enoyl-[acp] + NADPH + H+ (R04970, EC 1.3.1.10). Catalysed by enoyl-[acyl-carrier protein] reductase I: BTA34_06750.

beta-Oxidation (module M00087, complete in this genome)
Step 1: Palmitoyl-CoA <=> trans-Hexadec-2-enoyl-CoA. Palmitoyl-CoA + FAD <=> trans-Hexadec-2-enoyl-CoA + FADH2 (R01279, EC 1.3.99.-). Catalysed by acyl-CoA dehydrogenase: fadE (BTA34_03260).
Step 2: trans-Hexadec-2-enoyl-CoA <=> (S)-3-Hydroxyhexadecanoyl-CoA. (S)-3-Hydroxyhexadecanoyl-CoA <=> trans-Hexadec-2-enoyl-CoA + H2O (R04738, EC 4.2.1.17). Catalysed by 3-hydroxyacyl-CoA dehydrogenase / enoyl-CoA hydratase / 3-hydroxybutyryl-CoA epimerase: BTA34_10690; 3-hydroxyacyl-CoA dehydrogenase / enoyl-CoA hydratase / 3-hydroxybutyryl-CoA epimerase / enoyl-CoA isomerase: BTA34_00735.
Step 3: (S)-3-Hydroxyhexadecanoyl-CoA <=> 3-Oxopalmitoyl-CoA. (S)-3-Hydroxyhexadecanoyl-CoA + NAD+ <=> 3-Oxopalmitoyl-CoA + NADH + H+ (R04737, EC 1.1.1.35). Catalysed by 3-hydroxyacyl-CoA dehydrogenase / enoyl-CoA hydratase / 3-hydroxybutyryl-CoA epimerase: BTA34_10690; 3-hydroxyacyl-CoA dehydrogenase / enoyl-CoA hydratase / 3-hydroxybutyryl-CoA epimerase / enoyl-CoA isomerase: BTA34_00735.
Step 4: 3-Oxopalmitoyl-CoA <=> Tetradecanoyl-CoA + Acetyl-CoA. Tetradecanoyl-CoA + Acetyl-CoA <=> CoA + 3-Oxopalmitoyl-CoA (R03991, EC 2.3.1.16). Catalysed by acetyl-CoA acyltransferase: fadA (BTA34_00730), BTA34_10695.
Step 5: Tetradecanoyl-CoA <=> trans-Tetradec-2-enoyl-CoA. Tetradecanoyl-CoA + FAD <=> trans-Tetradec-2-enoyl-CoA + FADH2 (R03990, EC 1.3.99.-). Catalysed by acyl-CoA dehydrogenase: fadE.
Step 6: trans-Tetradec-2-enoyl-CoA <=> (S)-3-Hydroxytetradecanoyl-CoA. (S)-3-Hydroxytetradecanoyl-CoA <=> trans-Tetradec-2-enoyl-CoA + H2O (R04740, EC 4.2.1.17). Catalysed by 3-hydroxyacyl-CoA dehydrogenase / enoyl-CoA hydratase / 3-hydroxybutyryl-CoA epimerase: BTA34_10690; 3-hydroxyacyl-CoA dehydrogenase / enoyl-CoA hydratase / 3-hydroxybutyryl-CoA epimerase / enoyl-CoA isomerase: BTA34_00735.
Step 7: (S)-3-Hydroxytetradecanoyl-CoA <=> 3-Oxotetradecanoyl-CoA. (S)-3-Hydroxytetradecanoyl-CoA + NAD+ <=> 3-Oxotetradecanoyl-CoA + NADH (R04739, EC 1.1.1.35). Catalysed by 3-hydroxyacyl-CoA dehydrogenase / enoyl-CoA hydratase / 3-hydroxybutyryl-CoA epimerase: BTA34_10690; 3-hydroxyacyl-CoA dehydrogenase / enoyl-CoA hydratase / 3-hydroxybutyryl-CoA epimerase / enoyl-CoA isomerase: BTA34_00735.
Step 8: 3-Oxotetradecanoyl-CoA <=> Lauroyl-CoA + Acetyl-CoA. Lauroyl-CoA + Acetyl-CoA <=> CoA + 3-Oxotetradecanoyl-CoA (R03858, EC 2.3.1.16). Catalysed by acetyl-CoA acyltransferase: fadA, BTA34_10695.
Step 9: Lauroyl-CoA <=> 2-trans-Dodecenoyl-CoA. Lauroyl-CoA + FAD <=> 2-trans-Dodecenoyl-CoA + FADH2 (R03857, EC 1.3.99.-). Catalysed by acyl-CoA dehydrogenase: fadE.
Step 10: 2-trans-Dodecenoyl-CoA <=> (S)-3-Hydroxydodecanoyl-CoA. (S)-3-Hydroxydodecanoyl-CoA <=> 2-trans-Dodecenoyl-CoA + H2O (R04170, EC 4.2.1.17). Catalysed by 3-hydroxyacyl-CoA dehydrogenase / enoyl-CoA hydratase / 3-hydroxybutyryl-CoA epimerase: BTA34_10690; 3-hydroxyacyl-CoA dehydrogenase / enoyl-CoA hydratase / 3-hydroxybutyryl-CoA epimerase / enoyl-CoA isomerase: BTA34_00735.
Step 11: (S)-3-Hydroxydodecanoyl-CoA <=> 3-Oxododecanoyl-CoA. (S)-3-Hydroxydodecanoyl-CoA + NAD+ <=> 3-Oxododecanoyl-CoA + NADH + H+ (R04741, EC 1.1.1.35). Catalysed by 3-hydroxyacyl-CoA dehydrogenase / enoyl-CoA hydratase / 3-hydroxybutyryl-CoA epimerase: BTA34_10690; 3-hydroxyacyl-CoA dehydrogenase / enoyl-CoA hydratase / 3-hydroxybutyryl-CoA epimerase / enoyl-CoA isomerase: BTA34_00735.
Step 12: 3-Oxododecanoyl-CoA <=> Decanoyl-CoA + Acetyl-CoA. Decanoyl-CoA + Acetyl-CoA <=> CoA + 3-Oxododecanoyl-CoA (R04742, EC 2.3.1.16). Catalysed by acetyl-CoA acyltransferase: fadA, BTA34_10695.
Step 13: Decanoyl-CoA <=> trans-Dec-2-enoyl-CoA. Decanoyl-CoA + FAD <=> trans-Dec-2-enoyl-CoA + FADH2 (R04754, EC 1.3.99.-). Catalysed by acyl-CoA dehydrogenase: fadE.
Step 14: trans-Dec-2-enoyl-CoA <=> (S)-Hydroxydecanoyl-CoA. (S)-Hydroxydecanoyl-CoA <=> trans-Dec-2-enoyl-CoA + H2O (R04744, EC 4.2.1.17). Catalysed by 3-hydroxyacyl-CoA dehydrogenase / enoyl-CoA hydratase / 3-hydroxybutyryl-CoA epimerase: BTA34_10690; 3-hydroxyacyl-CoA dehydrogenase / enoyl-CoA hydratase / 3-hydroxybutyryl-CoA epimerase / enoyl-CoA isomerase: BTA34_00735.
Step 15: (S)-Hydroxydecanoyl-CoA <=> 3-Oxodecanoyl-CoA. Reaction R04743. No gene is listed for this step.
Step 16: 3-Oxodecanoyl-CoA <=> Octanoyl-CoA + Acetyl-CoA. Octanoyl-CoA + Acetyl-CoA <=> CoA + 3-Oxodecanoyl-CoA (R03778, EC 2.3.1.16). Catalysed by acetyl-CoA acyltransferase: fadA, BTA34_10695.
Step 17: Octanoyl-CoA <=> trans-Oct-2-enoyl-CoA. Octanoyl-CoA + FAD <=> trans-Oct-2-enoyl-CoA + FADH2 (R03777, EC 1.3.99.-). Catalysed by acyl-CoA dehydrogenase: fadE.
Step 18: trans-Oct-2-enoyl-CoA <=> (S)-3-Hydroxyoctanoyl-CoA. (S)-3-Hydroxyoctanoyl-CoA <=> trans-Oct-2-enoyl-CoA + H2O (R04746, EC 4.2.1.17). Catalysed by 3-hydroxyacyl-CoA dehydrogenase / enoyl-CoA hydratase / 3-hydroxybutyryl-CoA epimerase: BTA34_10690; 3-hydroxyacyl-CoA dehydrogenase / enoyl-CoA hydratase / 3-hydroxybutyryl-CoA epimerase / enoyl-CoA isomerase: BTA34_00735.
Step 19: (S)-3-Hydroxyoctanoyl-CoA <=> 3-Oxooctanoyl-CoA. (S)-3-Hydroxyoctanoyl-CoA + NAD+ <=> 3-Oxooctanoyl-CoA + NADH + H+ (R04745, EC 1.1.1.35). Catalysed by 3-hydroxyacyl-CoA dehydrogenase / enoyl-CoA hydratase / 3-hydroxybutyryl-CoA epimerase: BTA34_10690; 3-hydroxyacyl-CoA dehydrogenase / enoyl-CoA hydratase / 3-hydroxybutyryl-CoA epimerase / enoyl-CoA isomerase: BTA34_00735.
Step 20: 3-Oxooctanoyl-CoA <=> Hexanoyl-CoA + Acetyl-CoA. Hexanoyl-CoA + Acetyl-CoA <=> CoA + 3-Oxooctanoyl-CoA (R04747, EC 2.3.1.16). Catalysed by acetyl-CoA acyltransferase: fadA, BTA34_10695.
Step 21: Hexanoyl-CoA <=> trans-Hex-2-enoyl-CoA. Hexanoyl-CoA + FAD <=> trans-Hex-2-enoyl-CoA + FADH2 (R04751, EC 1.3.99.-). Catalysed by acyl-CoA dehydrogenase: fadE.
Step 22: trans-Hex-2-enoyl-CoA <=> (S)-Hydroxyhexanoyl-CoA. (S)-Hydroxyhexanoyl-CoA <=> trans-Hex-2-enoyl-CoA + H2O (R04749, EC 4.2.1.17). Catalysed by 3-hydroxyacyl-CoA dehydrogenase / enoyl-CoA hydratase / 3-hydroxybutyryl-CoA epimerase: BTA34_10690; 3-hydroxyacyl-CoA dehydrogenase / enoyl-CoA hydratase / 3-hydroxybutyryl-CoA epimerase / enoyl-CoA isomerase: BTA34_00735.
Step 23: (S)-Hydroxyhexanoyl-CoA <=> 3-Oxohexanoyl-CoA. (S)-Hydroxyhexanoyl-CoA + NAD+ <=> 3-Oxohexanoyl-CoA + NADH + H+ (R04748, EC 1.1.1.35). Catalysed by 3-hydroxyacyl-CoA dehydrogenase / enoyl-CoA hydratase / 3-hydroxybutyryl-CoA epimerase: BTA34_10690; 3-hydroxyacyl-CoA dehydrogenase / enoyl-CoA hydratase / 3-hydroxybutyryl-CoA epimerase / enoyl-CoA isomerase: BTA34_00735.
Step 24: 3-Oxohexanoyl-CoA <=> Butanoyl-CoA + Acetyl-CoA. Acetyl-CoA + Butanoyl-CoA <=> CoA + 3-Oxohexanoyl-CoA (R01177, EC 2.3.1.16). Catalysed by acetyl-CoA acyltransferase: fadA, BTA34_10695.
Step 25: Butanoyl-CoA <=> Crotonoyl-CoA. Butanoyl-CoA + FAD <=> FADH2 + Crotonoyl-CoA (R01175, EC 1.3.99.-). Catalysed by acyl-CoA dehydrogenase: fadE.
Step 26: Crotonoyl-CoA <=> (S)-3-Hydroxybutanoyl-CoA. (S)-3-Hydroxybutanoyl-CoA <=> Crotonoyl-CoA + H2O (R03026, EC 4.2.1.17). Catalysed by 3-hydroxyacyl-CoA dehydrogenase / enoyl-CoA hydratase / 3-hydroxybutyryl-CoA epimerase: BTA34_10690; 3-hydroxyacyl-CoA dehydrogenase / enoyl-CoA hydratase / 3-hydroxybutyryl-CoA epimerase / enoyl-CoA isomerase: BTA34_00735.
Step 27: (S)-3-Hydroxybutanoyl-CoA <=> Acetoacetyl-CoA. (S)-3-Hydroxybutanoyl-CoA + NAD+ <=> Acetoacetyl-CoA + NADH + H+ (R01975, EC 1.1.1.35). Catalysed by 3-hydroxyacyl-CoA dehydrogenase / enoyl-CoA hydratase / 3-hydroxybutyryl-CoA epimerase: BTA34_10690; 3-hydroxyacyl-CoA dehydrogenase / enoyl-CoA hydratase / 3-hydroxybutyryl-CoA epimerase / enoyl-CoA isomerase: BTA34_00735.
Step 28: Acetoacetyl-CoA <=> Acetyl-CoA. 2 Acetyl-CoA <=> CoA + Acetoacetyl-CoA (R00238, EC 2.3.1.16). Catalysed by acetyl-CoA acyltransferase: fadA, BTA34_10695.

Tetrahydrofolate biosynthesis, GTP => THF (module M00126, complete in this genome)
Step 1: GTP <=> Formamidopyrimidine nucleoside triphosphate. GTP + H2O <=> Formamidopyrimidine nucleoside triphosphate (R00428, EC 3.5.4.16). Catalysed by GTP cyclohydrolase IA: BTA34_04420.
Step 2: Formamidopyrimidine nucleoside triphosphate <=> 2,5-Diaminopyrimidine nucleoside triphosphate. Formamidopyrimidine nucleoside triphosphate + H2O <=> 2,5-Diaminopyrimidine nucleoside triphosphate + Formate (R05046, EC 3.5.4.16). Catalysed by GTP cyclohydrolase IA: BTA34_04420.
Step 3: 2,5-Diaminopyrimidine nucleoside triphosphate <=> 2,5-Diamino-6-(5'-triphosphoryl-3',4'-trihydroxy-2'-oxopentyl)-amino-4-oxopyrimidine (R05048, EC 3.5.4.16). Catalysed by GTP cyclohydrolase IA: BTA34_04420.
Step 4: 2,5-Diamino-6-(5'-triphosphoryl-3',4'-trihydroxy-2'-oxopentyl)-amino-4-oxopyrimidine <=> 7,8-Dihydroneopterin 3'-triphosphate. 7,8-Dihydroneopterin 3'-triphosphate + H2O <=> 2,5-Diamino-6-(5'-triphosphoryl-3',4'-trihydroxy-2'-oxopentyl)-amino-4-oxopyrimidine (R04639, EC 3.5.4.16). Catalysed by GTP cyclohydrolase IA: BTA34_04420.
Step 5: 7,8-Dihydroneopterin 3'-triphosphate <=> Dihydroneopterin phosphate. 7,8-Dihydroneopterin 3'-triphosphate + H2O <=> Dihydroneopterin phosphate + Diphosphate (R04638, EC 3.6.1.67). Catalysed by dihydroneopterin triphosphate diphosphatase: BTA34_08370.
Step 6: Dihydroneopterin phosphate <=> 7,8-Dihydroneopterin. Reaction R04621. No gene is listed for this step.
* Alternative to steps 5-6: 7,8-Dihydroneopterin 3'-triphosphate <=> 7,8-Dihydroneopterin. 7,8-Dihydroneopterin 3'-triphosphate + 3 H2O <=> 7,8-Dihydroneopterin + 3 Orthophosphate (R04620, EC 3.1.3.1). Catalysed by alkaline phosphatase: BTA34_14140.
Step 7: 7,8-Dihydroneopterin <=> 6-(Hydroxymethyl)-7,8-dihydropterin. 7,8-Dihydroneopterin <=> Glycolaldehyde + 6-(Hydroxymethyl)-7,8-dihydropterin (R03504, EC 4.1.2.25). Catalysed by 7,8-dihydroneopterin aldolase/epimerase/oxygenase: BTA34_13660.
Step 8: 6-(Hydroxymethyl)-7,8-dihydropterin <=> 6-Hydroxymethyl-7,8-dihydropterin diphosphate. ATP + 6-(Hydroxymethyl)-7,8-dihydropterin <=> AMP + 6-Hydroxymethyl-7,8-dihydropterin diphosphate (R03503, EC 2.7.6.3). Catalysed by 2-amino-4-hydroxy-6-hydroxymethyldihydropteridine diphosphokinase: BTA34_02695.
Step 9: From the product of step 7: 6-(Hydroxymethyl)-7,8-dihydropterin <=> Dihydropteroate. 6-(Hydroxymethyl)-7,8-dihydropterin + 4-Aminobenzoate <=> Dihydropteroate + H2O (R03066, EC 2.5.1.15). Catalysed by dihydropteroate synthase: BTA34_00170.
Step 10: From the product of step 8: 6-Hydroxymethyl-7,8-dihydropterin diphosphate <=> Dihydropteroate. 6-Hydroxymethyl-7,8-dihydropterin diphosphate + 4-Aminobenzoate <=> Diphosphate + Dihydropteroate (R03067, EC 2.5.1.15). Catalysed by dihydropteroate synthase: BTA34_00170.
Step 11: Dihydropteroate <=> Dihydrofolate. ATP + Dihydropteroate + L-Glutamate <=> ADP + Orthophosphate + Dihydrofolate (R02237, EC 6.3.2.12, 6.3.2.17). Catalysed by dihydrofolate synthase / folylpolyglutamate synthase: BTA34_10590.
Step 12: Dihydrofolate <=> Tetrahydrofolate. Tetrahydrofolate + NAD+ <=> Dihydrofolate + NADH + H+ (R00936, EC 1.5.1.3). Catalysed by dihydrofolate reductase: folA (BTA34_13525). Alternatively: Tetrahydrofolate + NADP+ <=> Dihydrofolate + NADPH + H+ (R00939, EC 1.5.1.3). Catalysed by dihydrofolate reductase: folA.

Citrate cycle (TCA cycle, Krebs cycle) (module M00009, complete in this genome)
Step 1: Acetyl-CoA + Oxaloacetate <=> Citrate. Citrate + CoA <=> Acetyl-CoA + H2O + Oxaloacetate (R00351, EC 2.3.3.1). Catalysed by citrate synthase: BTA34_03995.
Step 2: Citrate <=> Isocitrate. Citrate <=> cis-Aconitate + H2O (R01325, EC 4.2.1.3). Catalysed by aconitate hydratase: BTA34_07035; aconitate hydratase 2 / 2-methylisocitrate dehydratase: BTA34_11685. Then: Isocitrate <=> cis-Aconitate + H2O (R01900, EC 4.2.1.3). Catalysed by aconitate hydratase: BTA34_07035; aconitate hydratase 2 / 2-methylisocitrate dehydratase: BTA34_11685. Alternatively: Citrate <=> Isocitrate (R01324, EC 4.2.1.3). Catalysed by aconitate hydratase: BTA34_07035; aconitate hydratase 2 / 2-methylisocitrate dehydratase: BTA34_11685.
Step 3: Isocitrate <=> 2-Oxoglutarate. Isocitrate + NADP+ <=> Oxalosuccinate + NADPH + H+ (R01899, EC 1.1.1.42). Catalysed by isocitrate dehydrogenase: BTA34_05605. Then: Oxalosuccinate <=> 2-Oxoglutarate + CO2 (R00268, EC 1.1.1.42). Catalysed by isocitrate dehydrogenase: BTA34_05605. Alternatively: Isocitrate + NADP+ <=> 2-Oxoglutarate + CO2 + NADPH + H+ (R00267, EC 1.1.1.42). Catalysed by isocitrate dehydrogenase: BTA34_05605.
Step 4: 2-Oxoglutarate + Enzyme N6-(lipoyl)lysine => [Dihydrolipoyllysine-residue succinyltransferase] S-succinyldihydrolipoyllysine. 2-Oxoglutarate + Thiamin diphosphate <=> 3-Carboxy-1-hydroxypropyl-ThPP + CO2 (R00621, EC 1.2.4.2). Catalysed by 2-oxoglutarate dehydrogenase E1 component: BTA34_04020. Then: 3-Carboxy-1-hydroxypropyl-ThPP + Enzyme N6-(lipoyl)lysine <=> [Dihydrolipoyllysine-residue succinyltransferase] S-succinyldihydrolipoyllysine + Thiamin diphosphate (R03316, EC 1.2.4.2). Catalysed by 2-oxoglutarate dehydrogenase E1 component: BTA34_04020. Alternatively: 2-Oxoglutarate + Enzyme N6-(lipoyl)lysine <=> [Dihydrolipoyllysine-residue succinyltransferase] S-succinyldihydrolipoyllysine + CO2 (R01700, EC 1.2.4.2). Catalysed by 2-oxoglutarate dehydrogenase E1 component: BTA34_04020.
Step 5: [Dihydrolipoyllysine-residue succinyltransferase] S-succinyldihydrolipoyllysine => Succinyl-CoA + Enzyme N6-(dihydrolipoyl)lysine. Succinyl-CoA + Enzyme N6-(dihydrolipoyl)lysine <=> CoA + [Dihydrolipoyllysine-residue succinyltransferase] S-succinyldihydrolipoyllysine (R02570, EC 2.3.1.61). Catalysed by 2-oxoglutarate dehydrogenase E2 component (dihydrolipoamide succinyltransferase): BTA34_04025.
Step 6: Enzyme N6-(dihydrolipoyl)lysine <=> Enzyme N6-(lipoyl)lysine. Enzyme N6-(dihydrolipoyl)lysine + NAD+ <=> Enzyme N6-(lipoyl)lysine + NADH + H+ (R07618, EC 1.8.1.4). Catalysed by dihydrolipoyl dehydrogenase: BTA34_11690.
Step 7: Succinyl-CoA <=> Succinate. ATP + Succinate + CoA <=> ADP + Orthophosphate + Succinyl-CoA (R00405, EC 6.2.1.5). Catalysed by succinyl-CoA synthetase alpha subunit: BTA34_04035; succinyl-CoA synthetase beta subunit: BTA34_04030.
Step 8: Succinate <=> Fumarate. Quinone + Succinate <=> Hydroquinone + Fumarate (R02164, EC 1.3.5.1). Catalysed by succinate dehydrogenase flavoprotein subunit: BTA34_04010; succinate dehydrogenase iron-sulfur subunit: BTA34_04015; succinate dehydrogenase cytochrome b subunit: BTA34_04000; succinate dehydrogenase membrane anchor subunit: BTA34_04005; succinate dehydrogenase flavoprotein subunit: BTA34_00950; succinate dehydrogenase iron-sulfur subunit: BTA34_00945; succinate dehydrogenase subunit C: BTA34_00940; succinate dehydrogenase subunit D: BTA34_00935.
Step 9: Fumarate <=> (S)-Malate. (S)-Malate <=> Fumarate + H2O (R01082, EC 4.2.1.2). Catalysed by fumarate hydratase, class II: BTA34_07160.
Step 10: (S)-Malate <=> Oxaloacetate. (S)-Malate + NAD+ <=> Oxaloacetate + NADH + H+ (R00342, EC 1.1.1.37). Catalysed by malate dehydrogenase: BTA34_00105. Alternatively: (S)-Malate + Quinone <=> Oxaloacetate + Hydroquinone (R00361, EC 1.1.5.4). Catalysed by malate dehydrogenase (quinone): BTA34_04860.

De novo purine biosynthesis, PRPP + glutamine => IMP (module M00048, complete in this genome)
Step 1: 5-Phospho-alpha-D-ribose 1-diphosphate + L-Glutamine <=> 5-Phosphoribosylamine. 5-Phosphoribosylamine + Diphosphate + L-Glutamate <=> L-Glutamine + 5-Phospho-alpha-D-ribose 1-diphosphate + H2O (R01072, EC 2.4.2.14). Catalysed by amidophosphoribosyltransferase: BTA34_10575.
Step 2: 5-Phosphoribosylamine <=> 5'-Phosphoribosylglycinamide. ATP + 5-Phosphoribosylamine + Glycine <=> ADP + Orthophosphate + 5'-Phosphoribosylglycinamide (R04144, EC 6.3.4.13). Catalysed by phosphoribosylamine---glycine ligase: BTA34_15150.
Step 3: 5'-Phosphoribosylglycinamide <=> 5'-Phosphoribosyl-N-formylglycinamide. 10-Formyltetrahydrofolate + 5'-Phosphoribosylglycinamide <=> Tetrahydrofolate + 5'-Phosphoribosyl-N-formylglycinamide (R04325, EC 2.1.2.2). Catalysed by phosphoribosylglycinamide formyltransferase 1: BTA34_09435. Alternatively: Formate + ATP + 5'-Phosphoribosylglycinamide <=> ADP + Orthophosphate + 5'-Phosphoribosyl-N-formylglycinamide (R06974, EC 6.3.1.21). Catalysed by phosphoribosylglycinamide formyltransferase 2: BTA34_12840.
Step 4: 5'-Phosphoribosyl-N-formylglycinamide <=> 2-(Formamido)-N1-(5'-phosphoribosyl)acetamidine. ATP + 5'-Phosphoribosyl-N-formylglycinamide + L-Glutamine + H2O <=> ADP + Orthophosphate + 2-(Formamido)-N1-(5'-phosphoribosyl)acetamidine + L-Glutamate (R04463, EC 6.3.5.3). Catalysed by phosphoribosylformylglycinamidine synthase: BTA34_11120.
Step 5: 2-(Formamido)-N1-(5'-phosphoribosyl)acetamidine <=> Aminoimidazole ribotide. ATP + 2-(Formamido)-N1-(5'-phosphoribosyl)acetamidine <=> ADP + Orthophosphate + Aminoimidazole ribotide (R04208, EC 6.3.3.1). Catalysed by phosphoribosylformylglycinamidine cyclo-ligase: BTA34_09430.
Step 6: Aminoimidazole ribotide <=> 5-Carboxyamino-1-(5-phospho-D-ribosyl)imidazole. ATP + Aminoimidazole ribotide + HCO3- <=> ADP + Orthophosphate + 5-Carboxyamino-1-(5-phospho-D-ribosyl)imidazole (R07404, EC 6.3.4.18). Catalysed by 5-(carboxyamino)imidazole ribonucleotide synthase: BTA34_12710.
Step 7: 5-Carboxyamino-1-(5-phospho-D-ribosyl)imidazole <=> 1-(5-Phospho-D-ribosyl)-5-amino-4-imidazolecarboxylate (R07405, EC 5.4.99.18). Catalysed by 5-(carboxyamino)imidazole ribonucleotide mutase: BTA34_12705.
Step 8: 1-(5-Phospho-D-ribosyl)-5-amino-4-imidazolecarboxylate <=> 1-(5'-Phosphoribosyl)-5-amino-4-(N-succinocarboxamide)-imidazole. ATP + 1-(5-Phospho-D-ribosyl)-5-amino-4-imidazolecarboxylate + L-Aspartate <=> ADP + Orthophosphate + 1-(5'-Phosphoribosyl)-5-amino-4-(N-succinocarboxamide)-imidazole (R04591, EC 6.3.2.6). Catalysed by phosphoribosylaminoimidazole-succinocarboxamide synthase: BTA34_09360.
Step 9: 1-(5'-Phosphoribosyl)-5-amino-4-(N-succinocarboxamide)-imidazole <=> 1-(5'-Phosphoribosyl)-5-amino-4-imidazolecarboxamide. 1-(5'-Phosphoribosyl)-5-amino-4-(N-succinocarboxamide)-imidazole <=> Fumarate + 1-(5'-Phosphoribosyl)-5-amino-4-imidazolecarboxamide (R04559, EC 4.3.2.2). Catalysed by adenylosuccinate lyase: BTA34_05580, BTA34_16260.
Step 10: 1-(5'-Phosphoribosyl)-5-amino-4-imidazolecarboxamide <=> 1-(5'-Phosphoribosyl)-5-formamido-4-imidazolecarboxamide. 10-Formyltetrahydrofolate + 1-(5'-Phosphoribosyl)-5-amino-4-imidazolecarboxamide <=> Tetrahydrofolate + 1-(5'-Phosphoribosyl)-5-formamido-4-imidazolecarboxamide (R04560, EC 2.1.2.3). Catalysed by phosphoribosylaminoimidazolecarboxamide formyltransferase / IMP cyclohydrolase: BTA34_15145.
Step 11: 1-(5'-Phosphoribosyl)-5-formamido-4-imidazolecarboxamide <=> IMP. IMP + H2O <=> 1-(5'-Phosphoribosyl)-5-formamido-4-imidazolecarboxamide (R01127, EC 3.5.4.10). Catalysed by phosphoribosylaminoimidazolecarboxamide formyltransferase / IMP cyclohydrolase: BTA34_15145.

Pentose phosphate pathway (Pentose phosphate cycle) (module M00004, complete in this genome)
Step 1: beta-D-Glucose 6-phosphate <=> D-Glucono-1,5-lactone 6-phosphate. beta-D-Glucose 6-phosphate + NADP+ <=> D-Glucono-1,5-lactone 6-phosphate + NADPH + H+ (R02736, EC 1.1.1.363, 1.1.1.49). Catalysed by glucose-6-phosphate 1-dehydrogenase: BTA34_08310. Alternatively: beta-D-Glucose 6-phosphate + NAD+ <=> D-Glucono-1,5-lactone 6-phosphate + NADH + H+ (R10907, EC 1.1.1.363). Catalysed by glucose-6-phosphate 1-dehydrogenase: BTA34_08310.
